One subsystem of Path2Models BMID000000141650, a genome-scale metabolic model of Cyanothece sp. (strain PCC 8801): 8 reactions and 7 genes.
The model assigns no subsystems; reactions are grouped by the KEGG pathway of their KEGG reaction, so a group may be only a fragment of its pathway. Arrows are two-way because the pipeline did not curate directions.

- 2 H(+) + 3 H2O + 3 NADP(+) + hydrogen selenide <-> 5 H(+) + selenous acid + 3 NADPH in the intracellular. Hydrogen selenide:NADP+ oxidoreductase (EC 1.8.1.2, 1.8.1.9), encoded by PCC8801_2343.
- H(+) + selenous acid + 4 glutathione <-> glutathione disulfide(2-) + 3 H2O + selenodiglutathione(2-) in the intracellular. R09367, no gene assigned.
- H(+) + L-alanine zwitterion + an oxidized electron acceptor + hydrogen selenide <-> AH2 + L-selenocysteine zwitterion in the intracellular. L-selenocysteine selenide-lyase (L-alanine-forming) (EC 4.4.1.16), encoded by PCC8801_0418 or MetaCyc_GHLK_422_MONOMER.
- 2 H(+) + selenic acid + ATP <-> 2 H(+) + diphosphate(3-) + adenosine 5'-phosphoselenate in the intracellular. ATP:selenate adenylyltransferase (EC 2.7.7.4), encoded by PCC8801_0556 or MetaCyc_GHLK_560_MONOMER.
- diphosphate(3-) + AMP + Sem-tRNA(Met) <-> L-selenomethionine + ATP + tRNA(Met) in the intracellular. Selenomethionine:tRNAMet ligase (AMP-forming) (EC 6.1.1.10), encoded by PCC8801_3992.
- 5 H(+) + L-selenomethionine + tetrahydropteroyltri-L-glutamate(4-) <-> 5 H(+) + selenohomocysteine + 5-methyltetrahydropteroyltri-L-glutamate(4-) in the intracellular. 5-methyltetrahydropteroyltri-L-glutamate:L-selenohomocysteine Se-methyltransferase (EC 2.1.1.13, 2.1.1.14), encoded by PCC8801_2495.
- H2O + Se-methyl-L-selenocysteine zwitterion <-> NH4(+) + pyruvate + methylselenol in the intracellular. Se-methyl-L-selenocysteine methaneselenol-lyase (deaminating; pyruvate-forming) (EC 4.4.1.16), encoded by PCC8801_0418.
- 2 H2O + 2 NADP(+) + methylselenol <-> 2 H(+) + Methylselenic acid + 2 NADPH in the intracellular. methaneselenol:NADP+ oxidoreductase (EC 1.8.1.9), encoded by PCC8801_2343.

Subsystem: Selenocompound metabolism